Nucleotide interconversion in Acinetobacter baumannii OIFC035
Subsystem of AGORA2 Acinetobacter baumannii OIFC035, a genome-scale metabolic model of Acinetobacter baumannii OIFC035, version 2.01. It holds 56 reactions and 35 genes.

- AMP + ATP <=> 2 ADP in the cytosol. Adenylate Kinase (EC 2.7.4.3), encoded by 903926.3.1202_17.peg.
- AMP + triphosphate(5-) <=> ADP + Diphosphate in the cytosol. adenylate kinase (Inorganic triphosphate) (EC 2.7.4.3), encoded by ACIN5035_RS10460.
- AMP + GTP <=> ADP + GDP in the cytosol. Adentylate Kinase (GTP) (EC 2.7.4.10, 2.7.4.4), encoded by 903926.3.1202_17.peg.
- ATP => 3,5-cyclic AMP(1-) + Diphosphate in the cytosol. Adenylate Cyclase (EC 4.6.1.1), encoded by (ACIN5035_RS07330 or ACIN5035_RS18020) or (ACIN5035_RS07330 or ACIN5035_RS18020).
- ADPribose + H2O => AMP + 2 H+ + alpha-D-Ribose 5-phosphate in the cytosol. ADPribose Diphosphatase (EC 3.6.1.13), encoded by ACIN5035_RS05125.
- L-aspartate + GTP + IMP => N6-(1,2-Dicarboxyethyl)-AMP + GDP + 2 H+ + phosphate in the cytosol. Adenylosuccinate Synthase (EC 6.3.4.4), encoded by 903926.3.57.peg.
- P(1),P(4)-bis(5-adenosyl) tetraphosphate(4-) + H2O => 2 ADP + 2 H+ in the cytosol. Ap4A hydrolase (EC 3.6.1.41), encoded by ACIN5035_RS20880.
- H2O + adenosine 3,5-bismonophosphate(4-) => AMP + phosphate in the cytosol. 3, 5-Bisphosphate Nucleotidase (EC 3.1.3.7, 3.1.3.97), encoded by ACIN5035_RS17970.
- ATP + CMP <=> ADP + CDP in the cytosol. Cytidylate Kinase (CMP) (EC 2.7.4.14, 2.7.4.25), encoded by ACIN5035_RS17855.
- AMP + CTP <=> ADP + CDP in the cytosol. adenylate kinase (CTP), encoded by 903926.3.1202_17.peg.
- ATP + CDP <=> ADP + CTP in the cytosol. Nucleoside-Diphosphate Kinase (ATP:CDP) (EC 2.7.4.6), encoded by ACIN5035_RS12550.
- CTP + H2O + H+ => Ammonium + UTP in the cytosol. dCTP deaminase (EC 3.5.4.13), encoded by ACIN5035_RS20300.
- ATP + Ammonium + UTP => ADP + CTP + 2 H+ + phosphate in the cytosol. CTP Synthase (NH3) (EC 6.3.4.2), encoded by ACIN5035_RS14265.
- ATP + UDP <=> ADP + UTP in the cytosol. Nucleoside-Diphosphate Kinase (ATP:UDP) (EC 2.7.4.6), encoded by 903926.3.1632_16.peg.
- AMP + UTP <=> ADP + UDP in the cytosol. Uridine triphosphate:AMP phosphotransferase (EC 2.7.4.10), encoded by 903926.3.1202_17.peg.
- CDP + Reduced thioredoxin => dCDP + H2O + Oxidized thioredoxin in the cytosol. Ribonucleoside-Diphosphate Reductase (CDP) (EC 1.17.4.1), encoded by (ACIN5035_RS20500 or ACIN5035_RS15190) or (ACIN5035_RS15195 or ACIN5035_RS20490).
- AMP + dCTP <=> ADP + dCDP in the cytosol. adenylate kinase (dCTP), encoded by 903926.3.1202_17.peg.
- ATP + dCMP <=> ADP + dCDP in the cytosol. Cytidylate Kinase (dCMP) (EC 2.7.4.13, 2.7.4.14, 2.7.4.25), encoded by ACIN5035_RS17855.
- ATP + dCDP <=> ADP + dCTP in the cytosol. Nucleoside-Diphosphate Kinase (ATP:dCDP) (EC 2.7.4.6), encoded by ACIN5035_RS12550.
- dCTP + H2O + H+ => dUTP + Ammonium in the cytosol. dCTP deaminase (EC 3.5.4.13), encoded by ACIN5035_RS20300.
- AMP + dUTP <=> ADP + dUDP in the cytosol. adenylate kinase (dUTP), encoded by 903926.3.1202_17.peg.
- ATP + dUDP <=> ADP + dUTP in the cytosol. Nucleoside-Diphosphate Kinase (ATP:dUDP) (EC 2.7.4.6), encoded by ACIN5035_RS12550.
- ATP + dGMP <=> ADP + dGDP in the cytosol. Deoxyguanylate Kinase (dGMP:ATP) (EC 2.7.4.12, 2.7.4.13, 2.7.4.8), encoded by ACIN5035_RS15325 or ACIN5035_RS09615.
- AMP + dGTP <=> ADP + dGDP in the cytosol. adenylate kinase (dGTP), encoded by 903926.3.1202_17.peg.
- ATP + dGDP <=> ADP + dGTP in the cytosol. Nucleoside-Diphosphate Kinase (ATP:dGDP) (EC 2.7.4.6), encoded by ACIN5035_RS12550.
- Deoxyuridine + phosphate <=> 2-Deoxy-D-ribose 1-phosphate + uracil in the cytosol. Deoxyuridine Phosphorylase (EC 2.4.2.1, 2.4.2.2, 2.4.2.3, 2.4.2.4), encoded by ACIN5035_RS08335.
- H2O + Hypoxanthine + NAD+ => H+ + NADH + Xanthine in the cytosol. hypoxanthine dehydrogenase (EC 1.17.1.4), encoded by ACIN5035_RS06925 or ACIN5035_RS06930 or ACIN5035_RS06930.
- phosphate + xanthosine <=> alpha-D-Ribose 1-phosphate + Xanthine in the cytosol. Purine-Nucleoside Phosphorylase (Xanthosine) (EC 2.4.2.-, 2.4.2.1), encoded by ACIN5035_RS08335.
- Adenosine + phosphate <=> Adenine + alpha-D-Ribose 1-phosphate in the cytosol. Purine-Nucleoside Phosphorylase (Adenosine) (EC 2.4.2.1), encoded by ACIN5035_RS08335.
- H2O + IMP + NAD+ => H+ + NADH + Xanthosine 5-phosphate in the cytosol. IMP Dehydrogenase (EC 1.1.1.205), encoded by 903926.3.3628_19.peg.
- ATP + L-glutamine + H2O + Xanthosine 5-phosphate => AMP + L-glutamate + GMP + 2 H+ + Diphosphate in the cytosol. GMP Synthase (EC 6.3.5.2), encoded by 903926.3.1946_17.peg or 903926.3.881_17.peg.
- ATP + GMP <=> ADP + GDP in the cytosol. Guanylate Kinase (GMP:ATP) (EC 2.7.4.8), encoded by ACIN5035_RS15325 or ACIN5035_RS09615.
- dATP + GMP <=> dADP + GDP in the cytosol. guanylate kinase (GMPdATP) (EC 2.7.4.8), encoded by ACIN5035_RS09615 or ACIN5035_RS15325.
- AMP + dATP <=> ADP + dADP in the cytosol. adenylate kinase (dATP), encoded by 903926.3.1202_17.peg.
- ATP + dADP <=> ADP + dATP in the cytosol. Nucleoside-Diphosphate Kinase (ATP:dADP) (EC 2.7.4.6), encoded by ACIN5035_RS12550.
- ATP + dAMP(2-) <=> ADP + dADP in the cytosol. ATP:AMP Phosphotransferase Ec:2.7.4.11, encoded by ACIN5035_RS10460.
- GMP + H2O => Guanosine + phosphate in the cytosol. 5-Nucleotidase (GMP) (EC 3.1.3.5), encoded by ACIN5035_RS18720.
- H2O + Xanthosine 5-phosphate => phosphate + xanthosine in the cytosol. 5-Nucleotidase (XMP) (EC 3.1.3.5), encoded by ACIN5035_RS18720.
- ATP + GDP <=> ADP + GTP in the cytosol. Nucleoside-Diphosphate Kinase (ATP:GDP) (EC 2.7.4.6), encoded by ACIN5035_RS12550.
- dAMP(2-) + H2O => 2-deoxyadenosine + phosphate in the cytosol. 5-Nucleotidase (dAMP) (EC 3.1.3.5, 3.1.3.89), encoded by ACIN5035_RS18720.
- 2-deoxyadenosine + H2O + H+ => Deoxyinosine + Ammonium in the cytosol. Deoxyadenosine Deaminase (EC 3.5.4.4), encoded by ACIN5035_RS04835 or ACIN5035_RS20645.
- AMP + H2O => Adenosine + phosphate in the cytosol. 5-Nucleotidase (AMP) (EC 3.1.3.5), encoded by ACIN5035_RS18720.
- dGMP + H2O => Deoxyguanosine + phosphate in the cytosol. 5-Nucleotidase (dGMP) (EC 3.1.3.5, 3.1.3.89), encoded by ACIN5035_RS18720.
- H2O + Guanosine 3,5-bis(diphosphate) => GDP + Diphosphate in the cytosol. guanosine-3,5-bis(diphosphate) 3-diphosphatase (EC 3.1.7.2), encoded by ACIN5035_RS09605 or ACIN5035_RS13100.
- ADP + Reduced thioredoxin => dADP + H2O + Oxidized thioredoxin in the cytosol. Ribonucleoside-Diphosphate Reductase (ADP) (EC 1.17.4.1), encoded by (ACIN5035_RS20500 or ACIN5035_RS15190) or (ACIN5035_RS15195 or ACIN5035_RS20490).
- GDP + Reduced thioredoxin => dGDP + H2O + Oxidized thioredoxin in the cytosol. Ribonucleoside-Diphosphate Reductase (GDP) (EC 1.17.4.1), encoded by (ACIN5035_RS15190 or ACIN5035_RS20500) or (ACIN5035_RS20490 or ACIN5035_RS15195).
- Reduced thioredoxin + UDP => dUDP + H2O + Oxidized thioredoxin in the cytosol. Ribonucleoside-Diphosphate Reductase (UDP) (EC 1.17.4.1), encoded by (ACIN5035_RS15190 or ACIN5035_RS20500) or (ACIN5035_RS20490 or ACIN5035_RS15195).
- ATP + H+ + sulfate => 5-adenylyl sulfate(2-) + Diphosphate in the cytosol. Sulfate Adenylyltransferase (EC 2.7.7.4), encoded by 903926.3.1224_9.peg or 903926.3.1225_10.peg.
- 5-adenylyl sulfate(2-) + ATP => ADP + H+ + Phosphoadenosine phosphosulfate in the cytosol. Adenylyl-Sulfate Kinase (EC 2.7.1.25), encoded by 903926.3.1224_9.peg.
- dUMP + 5,10-Methylenetetrahydrofolate => 7,8-Dihydrofolate + dTMP in the cytosol. Thymidylate Synthase (EC 2.1.1.45), encoded by 903926.3.1592_20.peg.
- ATP + dTMP => ADP + dTDP in the cytosol. DTMP Kinase (EC 2.7.4.12, 2.7.4.13, 2.7.4.9), encoded by ACIN5035_RS07625 or ACIN5035_RS09895.
- AMP + dTTP <=> ADP + dTDP in the cytosol. adenylate kinase (dTTP), encoded by 903926.3.1202_17.peg.
- ATP + dTDP <=> ADP + dTTP in the cytosol. Nucleoside-Diphosphate Kinase (ATP:dTDP) (EC 2.7.4.6), encoded by ACIN5035_RS12550.
- ATP + UMP <=> ADP + UDP in the cytosol. UMP Kinase (EC 2.7.4.14, 2.7.4.22, 2.7.4.4), no gene assigned.
- Cytidine + ITP(3-) => CMP + H+ + IDP(3-) in the cytosol. ITPcytidine 5-phosphotransferase (EC 2.7.4.14), encoded by ACIN5035_RS17855.
- ATP + IDP(3-) <=> ADP + ITP(3-) in the cytosol. Nucleoside-Diphosphate Kinase (ATP:IDP) (EC 2.7.4.6), encoded by ACIN5035_RS12550.